Fatty acid biosynthesis in Dakarella massiliensis
Subsystem of 1506471.0 (lanl/friendlyNets), a genome-scale metabolic model of Dakarella massiliensis. It holds 32 reactions and 18 genes.
The model file names no subsystems; reactions are grouped by the subsystem or pathway that their identifiers have in BiGG, VMH, KEGG or MetaCyc, so a group may be only a fragment of its pathway.

reaction | equation | compartment | EC | gene rule | PMID
(3R)-3-Hydroxybutanoyl-[acyl-carrier-protein] hydro-lyase | (R)-3-Hydroxyoctanoyl-[acyl-carrier protein] ⇌ (2E)-Octenoyl-[acp] + H2O | cytosol | 2.3.1.85, 2.3.1.86, 4.2.1.58 | WP_232422047.1 | -
Octanoyl-[acyl-carrier protein]:malonyl-CoA C-acyltransferase(decarboxylating, oxoacyl- and enoyl-reducing) | NADH + H+ + (2E)-Octenoyl-[acp] → Octanoyl-ACP + NAD | cytosol | 1.3.1.9, 2.3.1.86 | WP_022443178.1 | -
Octanoyl-[acyl-carrier protein]:malonyl-[acyl-carrier-protein] C-acyltransferase (decarboxylating) | Octanoyl-ACP + Malonyl-acyl-carrierprotein- → CO2 + 3-oxodecanoyl-acp + ACP | cytosol | 2.3.1.179, 2.3.1.180, 2.3.1.41 | WP_049687274.1 or WP_022443964.1 or WP_022443974.1 | -
(3R)-3-Hydroxydecanoyl-[acyl-carrier-protein]:NADP+ oxidoreductase | (R)-3-Hydroxydecanoyl-[acyl-carrier protein] + NADP ⇌ 3-oxodecanoyl-acp + NADPH + H+ | cytosol | 1.1.1.100, 2.3.1.85, 2.3.1.86 | WP_049687275.1 or WP_022443962.1 | -
[Acyl-carrier-protein] acetyltransferase | hexadecanoyl-acp + CoA + H+ ⇌ Palmitoyl-CoA + ACP | cytosol | - | WP_049687276.1 | -
Malonyl-CoA:[acyl-carrier-protein] S-malonyltransferase | H+ + Malonyl-CoA + ACP ⇌ CoA + Malonyl-acyl-carrierprotein- | cytosol | 2.3.1.39, 2.3.1.85, 2.3.1.86 | WP_022444184.1 or WP_022443972.1 or WP_049687430.1 or WP_049687276.1 | -
butyryl-[acyl-carrier protein]:malonyl-[acyl-carrier-protein] C-acyltransferase (decarboxylating) | Butyryl-ACP + Malonyl-acyl-carrierprotein- → 3-Oxohexanoyl-[acp] + CO2 + ACP | cytosol | 2.3.1.179, 2.3.1.180, 2.3.1.41 | WP_049687274.1 or WP_022443964.1 or WP_022443974.1 or WP_022443961.1 | -
(3R)-3-Hydroxyhexanoyl-[acyl-carrier-protein]:NADP+ oxidoreductase | D-3-Hydroxyhexanoyl-[acp] + NADP ⇌ NADPH + 3-Oxohexanoyl-[acp] | cytosol | 1.1.1.100, 2.3.1.85, 2.3.1.86 | WP_049687275.1 or WP_022443962.1 | -
acetyl-CoA:[acyl-carrier-protein] S-acetyltransferase | Acetyl-CoA + ACP ⇌ CoA + Acetyl-ACP | cytosol | 2.3.1.179, 2.3.1.180, 2.3.1.38 | WP_022444184.1 or WP_022443972.1 or WP_049687430.1 | -
Acyl-[acyl-carrier-protein]:malonyl-[acyl-carrier-protein] C-acyltransferase (decarboxylating) | Acetyl-ACP + Malonyl-acyl-carrierprotein- → CO2 + Acetoacetyl-ACP + ACP | cytosol | 2.3.1.179, 2.3.1.180, 2.3.1.41 | WP_049687274.1 or WP_022443964.1 or WP_022443974.1 or WP_022443961.1 | -
(3R)-3-Hydroxybutanoyl-[acyl-carrier protein]:NADP+ oxidoreductase | NADP + (R)-3-Hydroxybutanoyl-[acyl-carrier protein] ⇌ NADPH + Acetoacetyl-ACP | cytosol | 1.1.1.100, 2.3.1.85, 2.3.1.86 | WP_049687275.1 or WP_022443962.1 | -
hexanoyl-[acyl-carrier protein]:malonyl-[acyl-carrier-protein] C-acyltransferase (decarboxylating) | Hexanoyl-ACP + H+ + Malonyl-acyl-carrierprotein- → 3-oxooctanoyl-acp + CO2 + ACP | cytosol | 2.3.1.179, 2.3.1.180, 2.3.1.41 | WP_049687274.1 or WP_022443964.1 or WP_022443974.1 or WP_022443961.1 | -
(3R)-3-Hydroxyoctanoyl-[acyl-carrier-protein]:NADP+ oxidoreductase | NADP + (R)-3-Hydroxyoctanoyl-[acyl-carrier protein] ⇌ NADPH + H+ + 3-oxooctanoyl-acp | cytosol | 1.1.1.100, 2.3.1.85, 2.3.1.86 | WP_049687275.1 or WP_022443962.1 | -
FabH | Acetyl-CoA + Malonyl-acyl-carrierprotein- → Acetoacetyl-ACP + CoA + CO2 | cytosol | 2.3.1.180 | WP_049687277.1 | -
Decanoyl-[acyl-carrier protein]:malonyl-[acyl-carrier-protein] C-acyltransferase (decarboxylating) | Decanoyl-ACP + Malonyl-acyl-carrierprotein- → 3-oxododecanoyl-acp + CO2 + ACP | cytosol | 2.3.1.179, 2.3.1.180, 2.3.1.41 | WP_049687274.1 or WP_022443964.1 or WP_022443974.1 | -
(3R)-3-Hydroxydodecanoyl-[acyl-carrier-protein]:NADP+ oxidoreductase | D-3-Hydroxydodecanoyl-[acp] + NADP ⇌ NADPH + 3-oxododecanoyl-acp | cytosol | 1.1.1.100, 2.3.1.85, 2.3.1.86 | WP_049687275.1 | -
dodecanoyl-[acyl-carrier-protein]:malonyl-[acyl-carrier-protein] C-acyltransferase (decarboxylating) | Dodecanoyl-ACP + Malonyl-acyl-carrierprotein- → 3-oxotetradecanoyl-acp + CO2 + ACP | cytosol | 2.3.1.179, 2.3.1.180, 2.3.1.41 | WP_049687274.1 or WP_022443964.1 or WP_022443974.1 | -
(3R)-3-Hydroxytetradecanoyl-[acyl-carrier-protein]:NADP+ oxidoreductase | NADP + HMA ⇌ NADPH + 3-oxotetradecanoyl-acp | cytosol | 1.1.1.100, 2.3.1.85, 2.3.1.86 | WP_049687275.1 | -
Tetradecanoyl-[acyl-carrier protein]:malonyl-[acyl-carrier-protein] C-acyltransferase (decarboxylating) | Myristoyl-ACP + Malonyl-acyl-carrierprotein- → CO2 + 3-oxohexadecanoyl-acp + ACP | cytosol | 2.3.1.179, 2.3.1.180, 2.3.1.41 | WP_049687274.1 or WP_022443964.1 or WP_022443974.1 or WP_022443961.1 | -
(3R)-3-Hydroxypalmitoyl-[acyl-carrier-protein]:NADP+ oxidoreductase | R-3-hydroxypalmitoyl-acyl-carrierprotein- + NADP ⇌ 3-oxohexadecanoyl-acp + NADPH | cytosol | 1.1.1.100, 2.3.1.85, 2.3.1.86 | WP_049687275.1 or WP_022443962.1 | -
(3R)-3-Hydroxybutanoyl-[acyl-carrier-protein] hydro-lyase | (R)-3-Hydroxybutanoyl-[acyl-carrier protein] ⇌ But-2-enoyl-[acyl-carrier protein] + H2O | cytosol | 4.2.1.58 | WP_232422047.1 | -
Butyryl-[acyl-carrier protein]:malonyl-CoA C-acyltransferase(decarboxylating, oxoacyl- and enoyl-reducing) | NADH + 2 H+ + But-2-enoyl-[acyl-carrier protein] → NAD + Butyryl-ACP | cytosol | 1.3.1.9, 2.3.1.86 | WP_022443178.1 | -
Decanoyl-[acyl-carrier protein]:malonyl-CoA C-acyltransferase(decarboxylating, oxoacyl- and enoyl-reducing) | (2E)-Decenoyl-[acp] + NADH + 2 H+ → NAD + Decanoyl-ACP | cytosol | 1.3.1.9, 2.3.1.86 | WP_022443178.1 | -
(3R)-3-Hydroxybutanoyl-[acyl-carrier-protein] hydro-lyase | D-3-Hydroxyhexanoyl-[acp] ⇌ (2E)-Hexenoyl-[acp] + H2O | cytosol | 2.3.1.85, 2.3.1.86, 4.2.1.58 | WP_232422047.1 | -
Hexanoyl-[acyl-carrier protein]:malonyl-CoA C-acyltransferase(decarboxylating, oxoacyl- and enoyl-reducing) | NADH + H+ + (2E)-Hexenoyl-[acp] → NAD + Hexanoyl-ACP | cytosol | 1.3.1.9, 2.3.1.86 | WP_022443178.1 | -
Palmitate:CoA ligase (AMP-forming) | ATP + CoA + Palmitate → PPi + AMP + H+ + Palmitoyl-CoA | cytosol | 6.2.1.3 | WP_022443400.1 or WP_022444566.1 or WP_049686618.1 or WP_022443399.1 | -
(3R)-3-Hydroxybutanoyl-[acyl-carrier-protein] hydro-lyase | D-3-Hydroxydodecanoyl-[acp] ⇌ H2O + (2E)-Dodecenoyl-[acp] | cytosol | 2.3.1.85, 2.3.1.86, 4.2.1.58 | WP_232422047.1 | -
Dodecanoyl-[acyl-carrier protein]:malonyl-CoA C-acyltransferase(decarboxylating, oxoacyl- and enoyl-reducing) | (2E)-Dodecenoyl-[acp] + NADH + 2 H+ → Dodecanoyl-ACP + NAD | cytosol | 1.3.1.9, 2.3.1.86 | WP_022443178.1 | -
Acetyl-CoA:carbon-dioxide ligase (ADP-forming) | ATP + Acetyl-CoA + H2CO3 → ADP + Phosphate + H+ + Malonyl-CoA | cytosol | 6.4.1.2 | WP_022443285.1 | -
Tetradecanoyl-[acyl-carrier protein]:malonyl-CoA C-acyltransferase(decarboxylating, oxoacyl- and enoyl-reducing) | (2E)-Tetradecenoyl-[acp] + NADH + 2 H+ → NAD + Myristoyl-ACP | cytosol | 1.3.1.9, 2.3.1.86 | WP_022443178.1 | -
(3R)-3-Hydroxypalmitoyl-[acyl-carrier-protein] hydro-lyase | R-3-hydroxypalmitoyl-acyl-carrierprotein- ⇌ H2O + (2E)-Hexadecenoyl-[acp] | cytosol | 2.3.1.85, 2.3.1.86, 4.2.1.61 | WP_232422047.1 | -
Hexadecanoyl-[acyl-carrier protein]:malonyl-CoA C-acyltransferase(decarboxylating, oxoacyl- and enoyl-reducing) | (2E)-Hexadecenoyl-[acp] + NADH + H+ → NAD + hexadecanoyl-acp | cytosol | 1.3.1.9, 2.3.1.86 | WP_022443178.1 | -

Genes: WP_232422047.1, WP_049687274.1, WP_022443964.1, WP_022443974.1, WP_022443961.1, WP_022443178.1, WP_049687277.1, WP_049687276.1, WP_049687275.1, WP_022443962.1, WP_022444184.1, WP_022443972.1, WP_049687430.1, WP_022443400.1, WP_022444566.1, WP_049686618.1, WP_022443399.1, WP_022443285.1